Biosynthesis of cofactors - Streptococcus pneumoniae ST556 (serotype 19F)
KEGG pathway snd01240
Organism: Streptococcus pneumoniae ST556 (serotype 19F) (Prokaryotes > Bacteria > Bacilli > Streptococcus)
Derived from the reference map by orthology, which does not show that the pathway is active here.
Class: Pathway map

[Riboflavin biosynthesis, plants and bacteria, GTP => riboflavin/FMN/FAD (module M00125, complete in this genome)]
(1) GTP => 2,5-Diamino-6-(5-phospho-D-ribosylamino)pyrimidin-4(3H)-one. GTP + 4 H2O <=> Formate + 2,5-Diamino-6-(5-phospho-D-ribosylamino)pyrimidin-4(3H)-one + 2 Orthophosphate (R00425, EC 3.5.4.25). Catalysed by 3,4-dihydroxy 2-butanone 4-phosphate synthase / GTP cyclohydrolase II: MYY_0249.
(2) 2,5-Diamino-6-(5-phospho-D-ribosylamino)pyrimidin-4(3H)-one => 5-Amino-6-(5'-phosphoribosylamino)uracil. 2,5-Diamino-6-(5-phospho-D-ribosylamino)pyrimidin-4(3H)-one + H2O <=> 5-Amino-6-(5'-phosphoribosylamino)uracil + Ammonia (R03459, EC 3.5.4.26). Catalysed by diaminohydroxyphosphoribosylaminopyrimidine deaminase / 5-amino-6-(5-phosphoribosylamino)uracil reductase: MYY_0251.
(3) 5-Amino-6-(5'-phosphoribosylamino)uracil => 5-Amino-6-(5'-phospho-D-ribitylamino)uracil. 5-Amino-6-(5'-phospho-D-ribitylamino)uracil + NADP+ <=> 5-Amino-6-(5'-phosphoribosylamino)uracil + NADPH + H+ (R03458, EC 1.1.1.193). Catalysed by diaminohydroxyphosphoribosylaminopyrimidine deaminase / 5-amino-6-(5-phosphoribosylamino)uracil reductase: MYY_0251.
(4) 5-Amino-6-(5'-phospho-D-ribitylamino)uracil => 5-Amino-6-(1-D-ribitylamino)uracil. 5-Amino-6-(5'-phospho-D-ribitylamino)uracil + H2O <=> 5-Amino-6-(1-D-ribitylamino)uracil + Orthophosphate (R07280, EC 3.1.3.104). Catalysed by 5-amino-6-(5-phospho-D-ribitylamino)uracil phosphatase: MYY_0365.
(5) New starting compound: D-Ribulose 5-phosphate => L-3,4-Dihydroxybutan-2-one 4-phosphate. D-Ribulose 5-phosphate <=> L-3,4-Dihydroxybutan-2-one 4-phosphate + Formate (R07281, EC 4.1.99.12). Catalysed by 3,4-dihydroxy 2-butanone 4-phosphate synthase / GTP cyclohydrolase II: MYY_0249.
(6) 5-Amino-6-(1-D-ribitylamino)uracil + L-3,4-Dihydroxybutan-2-one 4-phosphate => 6,7-Dimethyl-8-(D-ribityl)lumazine. 5-Amino-6-(1-D-ribitylamino)uracil + L-3,4-Dihydroxybutan-2-one 4-phosphate <=> 6,7-Dimethyl-8-(D-ribityl)lumazine + 2 H2O + Orthophosphate (R04457, EC 2.5.1.78). Catalysed by 6,7-dimethyl-8-ribityllumazine synthase: ribH (MYY_0248).
(7) 6,7-Dimethyl-8-(D-ribityl)lumazine => Riboflavin. 2 6,7-Dimethyl-8-(D-ribityl)lumazine <=> Riboflavin + 5-Amino-6-(1-D-ribitylamino)uracil (R00066, EC 2.5.1.9). Catalysed by riboflavin synthase: MYY_0250.
(8) Riboflavin => FMN. ATP + Riboflavin <=> ADP + FMN (R00549, EC 2.7.1.26). Catalysed by riboflavin kinase / FMN adenylyltransferase: MYY_1158.
(9) FMN => FAD. ATP + FMN <=> Diphosphate + FAD (R00161, EC 2.7.7.2). Catalysed by riboflavin kinase / FMN adenylyltransferase: MYY_1158.

[Pyrimidine ribonucleotide biosynthesis, UMP => UDP/UTP,CDP/CTP (module M00052, complete in this genome)]
(1) UMP <=> UDP. ATP + UMP <=> ADP + UDP (R00158, EC 2.7.4.22). Catalysed by uridylate kinase: pyrH (MYY_1261).
(2) UDP <=> UTP. ATP + UDP <=> ADP + UTP (R00156, EC 2.7.4.6). Catalysed by nucleoside-diphosphate kinase: MYY_1883.
(3) UTP => CTP. ATP + UTP + Ammonia <=> ADP + Orthophosphate + CTP (R00571, EC 6.3.4.2). Catalysed by CTP synthase: MYY_0562. Alternatively: ATP + UTP + L-Glutamine + H2O <=> ADP + Orthophosphate + CTP + L-Glutamate (R00573, EC 6.3.4.2). Catalysed by CTP synthase: MYY_0562.
(4) CTP <=> CDP. ATP + CDP <=> ADP + CTP (R00570, EC 2.7.4.6). Catalysed by nucleoside-diphosphate kinase: MYY_1883.

[Coenzyme A biosynthesis, pantothenate => CoA (module M00120, complete in this genome)]
(1) Pantothenate => D-4'-Phosphopantothenate. ATP + Pantothenate <=> ADP + D-4'-Phosphopantothenate (R03018, EC 2.7.1.33). Catalysed by type I pantothenate kinase: MYY_1358.
(2) D-4'-Phosphopantothenate => (R)-4'-Phosphopantothenoyl-L-cysteine. CTP + D-4'-Phosphopantothenate + L-Cysteine <=> CMP + Diphosphate + (R)-4'-Phosphopantothenoyl-L-cysteine (R04231, EC 6.3.2.5). Catalysed by phosphopantothenate---cysteine ligase (CTP): MYY_1009.
(3) (R)-4'-Phosphopantothenoyl-L-cysteine => Pantetheine 4'-phosphate. (R)-4'-Phosphopantothenoyl-L-cysteine <=> Pantetheine 4'-phosphate + CO2 (R03269, EC 4.1.1.36). Catalysed by phosphopantothenoylcysteine decarboxylase: MYY_1008.
(4) Pantetheine 4'-phosphate => Dephospho-CoA. ATP + Pantetheine 4'-phosphate <=> Diphosphate + Dephospho-CoA (R03035, EC 2.7.7.3). Catalysed by pantetheine-phosphate adenylyltransferase: MYY_1891.
(5) Dephospho-CoA => CoA. ATP + Dephospho-CoA <=> ADP + CoA (R00130, EC 2.7.1.24). Catalysed by dephospho-CoA kinase: MYY_1233.

[Adenine ribonucleotide biosynthesis, IMP => ADP,ATP (module M00049, complete in this genome)]
(1) IMP => N6-(1,2-Dicarboxyethyl)-AMP. GTP + IMP + L-Aspartate <=> GDP + Orthophosphate + N6-(1,2-Dicarboxyethyl)-AMP (R01135, EC 6.3.4.4). Catalysed by adenylosuccinate synthase: MYY_0047.
(2) N6-(1,2-Dicarboxyethyl)-AMP => AMP. N6-(1,2-Dicarboxyethyl)-AMP <=> Fumarate + AMP (R01083, EC 4.3.2.2). Catalysed by adenylosuccinate lyase: MYY_0131.
(3) AMP => ADP. ATP + AMP <=> 2 ADP (R00127, EC 2.7.4.3). Catalysed by adenylate kinase: MYY_0312.
(4) ADP => ATP. ATP + NDP <=> ADP + Nucleoside triphosphate (R00331, EC 2.7.4.6). Catalysed by nucleoside-diphosphate kinase: MYY_1883.

[C1-unit interconversion, prokaryotes (module M00140, complete in this genome)]
(1) Tetrahydrofolate => 5,10-Methylenetetrahydrofolate. 5,10-Methylenetetrahydrofolate + Glycine + H2O <=> Tetrahydrofolate + L-Serine (R00945, EC 2.1.2.1). Catalysed by glycine hydroxymethyltransferase: glyA (MYY_1083).
(2) 5,10-Methylenetetrahydrofolate <=> 5,10-Methenyltetrahydrofolate. 5,10-Methylenetetrahydrofolate + NADP+ <=> 5,10-Methenyltetrahydrofolate + NADPH (R01220, EC 1.5.1.5). Catalysed by methylenetetrahydrofolate dehydrogenase (NADP+) / methenyltetrahydrofolate cyclohydrolase: MYY_1370.
(3) 5,10-Methenyltetrahydrofolate <=> 10-Formyltetrahydrofolate. 5,10-Methenyltetrahydrofolate + H2O <=> 10-Formyltetrahydrofolate + H+ (R01655, EC 3.5.4.9). Catalysed by methylenetetrahydrofolate dehydrogenase (NADP+) / methenyltetrahydrofolate cyclohydrolase: MYY_1370.
(4) 10-Formyltetrahydrofolate => Tetrahydrofolate. Tetrahydrofolate + Formate + ATP <=> ADP + Orthophosphate + 10-Formyltetrahydrofolate (R00943, EC 6.3.4.3). Catalysed by formate--tetrahydrofolate ligase: MYY_1010.

[De novo pyrimidine biosynthesis, glutamine (+ PRPP) => UMP (module M00051, partly present)]
(1) L-Glutamine => Carbamoyl phosphate. 2 ATP + L-Glutamine + HCO3- + H2O <=> 2 ADP + Orthophosphate + L-Glutamate + Carbamoyl phosphate (R00575, EC 6.3.5.5). Catalysed by carbamoyl-phosphate synthase large subunit: MYY_0965; carbamoyl-phosphate synthase small subunit: MYY_0964.
(2) Carbamoyl phosphate => N-Carbamoyl-L-aspartate. Carbamoyl phosphate + L-Aspartate <=> Orthophosphate + N-Carbamoyl-L-aspartate (R01397, EC 2.1.3.2). Catalysed by aspartate carbamoyltransferase catalytic subunit: MYY_0963.
(3) N-Carbamoyl-L-aspartate => (S)-Dihydroorotate. (S)-Dihydroorotate + H2O <=> N-Carbamoyl-L-aspartate (R01993, EC 3.5.2.3). Catalysed by dihydroorotase: MYY_1194.
(4) (S)-Dihydroorotate => Orotate. (S)-Dihydroorotate + Fumarate <=> Orotate + Succinate (R01867, EC 1.3.98.1). Catalysed by dihydroorotate dehydrogenase (fumarate): MYY_0796. Alternatively: (S)-Dihydroorotate + NAD+ <=> Orotate + H+ + NADH (R01869, EC 1.3.1.14). Catalysed by dihydroorotate dehydrogenase electron transfer subunit: MYY_1241; dihydroorotate dehydrogenase (NAD+) catalytic subunit: MYY_1240.
(5) Orotate + 5-Phospho-alpha-D-ribose 1-diphosphate => Orotidine 5'-phosphate. Orotidine 5'-phosphate + Diphosphate <=> Orotate + 5-Phospho-alpha-D-ribose 1-diphosphate (R01870, EC 2.4.2.10). Catalysed by orotate phosphoribosyltransferase: MYY_0735.
(6) Orotidine 5'-phosphate => UMP. Orotidine 5'-phosphate <=> UMP + CO2 (R00965, EC 4.1.1.23). Catalysed by orotidine-5'-phosphate decarboxylase: MYY_0734.

[Pimeloyl-ACP biosynthesis, BioC-BioH pathway, malonyl-ACP => pimeloyl-ACP (module M00572, partly present)]
(1) Malonyl-[acyl-carrier protein] => Malonyl-[acp] methyl ester. Reaction R09543. No gene is listed for this step.
(2) Malonyl-[acp] methyl ester => 3-Ketoglutaryl-[acp] methyl ester. Malonyl-[acp] methyl ester + Malonyl-[acyl-carrier protein] <=> 3-Ketoglutaryl-[acp] methyl ester + CO2 + Acyl-carrier protein (R10115, EC 2.3.1.179). Catalysed by 3-oxoacyl-[acyl-carrier-protein] synthase II: MYY_0492.
(3) 3-Ketoglutaryl-[acp] methyl ester => 3-Hydroxyglutaryl-[acp] methyl ester. 3-Ketoglutaryl-[acp] methyl ester + NADPH + H+ <=> 3-Hydroxyglutaryl-[acp] methyl ester + NADP+ (R10116, EC 1.1.1.100). Catalysed by 3-oxoacyl-[acyl-carrier protein] reductase: MYY_0491, fabG (MYY_1398).
(4) 3-Hydroxyglutaryl-[acp] methyl ester => Enoylglutaryl-[acp] methyl ester. 3-Hydroxyglutaryl-[acp] methyl ester <=> Enoylglutaryl-[acp] methyl ester + H2O (R10117, EC 4.2.1.59). Catalysed by 3-hydroxyacyl-[acyl-carrier-protein] dehydratase: MYY_0494.
(5) Enoylglutaryl-[acp] methyl ester => Glutaryl-[acp] methyl ester. Reaction R10118. No gene is listed for this step.
(6) Glutaryl-[acp] methyl ester => 3-Ketopimeloyl-[acp] methyl ester. Glutaryl-[acp] methyl ester + Malonyl-[acyl-carrier protein] <=> 3-Ketopimeloyl-[acp] methyl ester + CO2 + Acyl-carrier protein (R10119, EC 2.3.1.179). Catalysed by 3-oxoacyl-[acyl-carrier-protein] synthase II: MYY_0492.
(7) 3-Ketopimeloyl-[acp] methyl ester => 3-Hydroxypimeloyl-[acp] methyl ester. 3-Ketopimeloyl-[acp] methyl ester + NADPH + H+ <=> 3-Hydroxypimeloyl-[acp] methyl ester + NADP+ (R10120, EC 1.1.1.100). Catalysed by 3-oxoacyl-[acyl-carrier protein] reductase: MYY_0491, fabG.
(8) 3-Hydroxypimeloyl-[acp] methyl ester => Enoylpimeloyl-[acp] methyl ester. 3-Hydroxypimeloyl-[acp] methyl ester <=> Enoylpimeloyl-[acp] methyl ester + H2O (R10121, EC 4.2.1.59). Catalysed by 3-hydroxyacyl-[acyl-carrier-protein] dehydratase: MYY_0494.
(9) Enoylpimeloyl-[acp] methyl ester => Pimeloyl-[acyl-carrier protein] methyl ester. Reaction R10122. No gene is listed for this step.
(10) Pimeloyl-[acyl-carrier protein] methyl ester => Pimeloyl-[acyl-carrier protein]. Reaction R09725. No gene is listed for this step.

[NAD biosynthesis, aspartate => quinolinate => NAD (module M00115, partly present)]
(1) L-Aspartate => Iminoaspartate. Reaction R00481 or R07410 or R07407. No gene is listed for this step.
(2) Iminoaspartate => Quinolinate. Reaction R04292. No gene is listed for this step.
(3) Quinolinate => Nicotinate D-ribonucleotide. Nicotinate D-ribonucleotide + Diphosphate + CO2 <=> Quinolinate + 5-Phospho-alpha-D-ribose 1-diphosphate (R03348, EC 2.4.2.19). Catalysed by nicotinate-nucleotide pyrophosphorylase (carboxylating): MYY_1937.
(4) Nicotinate D-ribonucleotide => Deamino-NAD+. ATP + Nicotinate D-ribonucleotide <=> Diphosphate + Deamino-NAD+ (R03005, EC 2.7.7.18). Catalysed by nicotinate-nucleotide adenylyltransferase: nadD (MYY_1666).
(5) Deamino-NAD+ => NAD+. ATP + Deamino-NAD+ + Ammonia <=> AMP + Diphosphate + NAD+ (R00189, EC 6.3.1.5). Catalysed by NAD+ synthase: MYY_0870.

[Further reactions]
  L-Glutamate => L-Glutamyl-tRNA(Glu). tRNA(Glu) + L-Glutamate + ATP <=> L-Glutamyl-tRNA(Glu) + Diphosphate + AMP (R05578, EC 6.1.1.24). Catalysed by nondiscriminating glutamyl-tRNA synthetase: MYY_1988.
  Protoporphyrin => Heme. Protoporphyrin + Fe2+ <=> Heme + 2 H+ (R00310, EC 4.98.1.1). Catalysed by protoporphyrin/coproporphyrin ferrochelatase: MYY_1070.
  Adenylyl-[sulfur-carrier protein] => Thiocarboxy-[sulfur-carrier protein]. [Enzyme]-S-sulfanylcysteine + Adenylyl-[sulfur-carrier protein] + Reduced acceptor <=> AMP + Thiocarboxy-[sulfur-carrier protein] + [Enzyme]-cysteine + Acceptor (R07461, EC 2.8.1.4). Catalysed by tRNA uracil 4-sulfurtransferase: MYY_1318.
  4-Amino-2-methyl-5-(phosphooxymethyl)pyrimidine => 4-Amino-5-hydroxymethyl-2-methylpyrimidine diphosphate. ATP + 4-Amino-2-methyl-5-(phosphooxymethyl)pyrimidine <=> ADP + 4-Amino-5-hydroxymethyl-2-methylpyrimidine diphosphate (R04509, EC 2.7.4.7). Catalysed by hydroxymethylpyrimidine/phosphomethylpyrimidine kinase: MYY_0762.
  4-Amino-5-hydroxymethyl-2-methylpyrimidine diphosphate + 2-(2-Carboxy-4-methylthiazol-5-yl)ethyl phosphate => Thiamin monophosphate. 4-Amino-5-hydroxymethyl-2-methylpyrimidine diphosphate + 2-(2-Carboxy-4-methylthiazol-5-yl)ethyl phosphate <=> Thiamin monophosphate + Diphosphate + CO2 (R10712, EC 2.5.1.3). Catalysed by thiamine-phosphate pyrophosphorylase: thiE (MYY_0754), MYY_0761.
  Coproporphyrin III => Fe-coproporphyrin III. Fe-coproporphyrin III + 2 H+ <=> Coproporphyrin III + Fe2+ (R11329, EC 4.99.1.9). Catalysed by protoporphyrin/coproporphyrin ferrochelatase: MYY_1070.
  D-Fructose 6-phosphate => D-Mannose 6-phosphate. D-Mannose 6-phosphate <=> D-Fructose 6-phosphate (R00772, EC 5.3.1.8). Catalysed by mannose-6-phosphate isomerase: MYY_0772.
  7,8-Dihydroneopterin => 6-(Hydroxymethyl)-7,8-dihydropterin. 7,8-Dihydroneopterin <=> Glycolaldehyde + 6-(Hydroxymethyl)-7,8-dihydropterin (R03504, EC 4.1.2.25). Catalysed by dihydroneopterin aldolase / 2-amino-4-hydroxy-6-hydroxymethyldihydropteridine diphosphokinase: MYY_0371.
  6-(Hydroxymethyl)-7,8-dihydropterin => Dihydropteroate. 6-(Hydroxymethyl)-7,8-dihydropterin + 4-Aminobenzoate <=> Dihydropteroate + H2O (R03066, EC 2.5.1.15). Catalysed by dihydropteroate synthase: MYY_0368.
  6-Hydroxymethyl-7,8-dihydropterin diphosphate => Dihydropteroate. 6-Hydroxymethyl-7,8-dihydropterin diphosphate + 4-Aminobenzoate <=> Diphosphate + Dihydropteroate (R03067, EC 2.5.1.15). Catalysed by dihydropteroate synthase: MYY_0368.
  Dihydropteroate => Dihydrofolate. ATP + Dihydropteroate + L-Glutamate <=> ADP + Orthophosphate + Dihydrofolate (R02237, EC 6.3.2.12, 6.3.2.17). Catalysed by dihydrofolate synthase / folylpolyglutamate synthase: MYY_0279, MYY_0369.
  Dihydrofolate <=> Tetrahydrofolate. Tetrahydrofolate + NAD+ <=> Dihydrofolate + NADH + H+ (R00936, EC 1.5.1.3). Catalysed by dihydrofolate reductase: MYY_1504.
  Dihydrofolate <=> Tetrahydrofolate. Tetrahydrofolate + NADP+ <=> Dihydrofolate + NADPH + H+ (R00939, EC 1.5.1.3). Catalysed by dihydrofolate reductase: MYY_1504.
  D-Glucose 1-phosphate => UDP-glucose. UTP + D-Glucose 1-phosphate <=> Diphosphate + UDP-glucose (R00289, EC 2.7.7.9). Catalysed by UTP--glucose-1-phosphate uridylyltransferase: MYY_2011.
  Thiamine => Thiamin diphosphate. ATP + Thiamine <=> AMP + Thiamin diphosphate (R00619, EC 2.7.6.2). Catalysed by thiamine pyrophosphokinase: MYY_1903.
  L-Valine <=> 3-Methyl-2-oxobutanoic acid. L-Valine + 2-Oxoglutarate <=> 3-Methyl-2-oxobutanoic acid + L-Glutamate (R01214, EC 2.6.1.42). Catalysed by branched-chain amino acid aminotransferase: MYY_1343.
  D-Ribose 5-phosphate + D-Glyceraldehyde 3-phosphate + L-Glutamine => Pyridoxal phosphate. D-Ribose 5-phosphate + D-Glyceraldehyde 3-phosphate + L-Glutamine <=> Pyridoxal phosphate + L-Glutamate + 3 H2O + Orthophosphate (R10089, EC 4.3.3.6). Catalysed by pyridoxal 5'-phosphate synthase pdxS subunit: MYY_0824; pyridoxal 5'-phosphate synthase pdxT subunit: MYY_0825.
  Chorismate => 4-Amino-4-deoxychorismate. Chorismate + L-Glutamine <=> 4-Amino-4-deoxychorismate + L-Glutamate (R01716, EC 2.6.1.85). Catalysed by para-aminobenzoate synthetase / 4-amino-4-deoxychorismate lyase: MYY_0710.
  4-Amino-4-deoxychorismate => 4-Aminobenzoate. 4-Amino-4-deoxychorismate <=> 4-Aminobenzoate + Pyruvate (R05553, EC 4.1.3.38). Catalysed by para-aminobenzoate synthetase / 4-amino-4-deoxychorismate lyase: MYY_0710.
  GTP => 7,8-Dihydroneopterin 3'-triphosphate. GTP + H2O <=> 7,8-Dihydroneopterin 3'-triphosphate + Formate (R00424, EC 3.5.4.16). Catalysed by GTP cyclohydrolase IA: MYY_0370.
  4-Methyl-5-(2-phosphooxyethyl)thiazole + 4-Amino-5-hydroxymethyl-2-methylpyrimidine diphosphate => Thiamin monophosphate. 4-Amino-5-hydroxymethyl-2-methylpyrimidine diphosphate + 4-Methyl-5-(2-phosphooxyethyl)thiazole <=> Diphosphate + Thiamin monophosphate (R03223, EC 2.5.1.3). Catalysed by thiamine-phosphate pyrophosphorylase: thiE, MYY_0761.
  NAD+ => NADP+. ATP + NAD+ <=> ADP + NADP+ (R00104, EC 2.7.1.23). Catalysed by NAD+ kinase: MYY_1146.
  Dihydrofolate <=> Folate. Dihydrofolate + NAD+ <=> Folate + NADH + H+ (R02235, EC 1.5.1.3). Catalysed by dihydrofolate reductase: MYY_1504.
  Folate => Tetrahydrofolate. Tetrahydrofolate + 2 NAD+ <=> Folate + 2 NADH + 2 H+ (R00937, EC 1.5.1.3). Catalysed by dihydrofolate reductase: MYY_1504.
  Tetrahydrofolate <=> THF-L-glutamate. ATP + Tetrahydrofolate + L-Glutamate <=> ADP + Orthophosphate + THF-L-glutamate (R00942, EC 6.3.2.17). Catalysed by dihydrofolate synthase / folylpolyglutamate synthase: MYY_0279, MYY_0369.
  Folate => Tetrahydrofolate. Tetrahydrofolate + 2 NADP+ <=> Folate + 2 NADPH + 2 H+ (R00940, EC 1.5.1.3). Catalysed by dihydrofolate reductase: MYY_1504.
  Dihydrofolate <=> Folate. Dihydrofolate + NADP+ <=> Folate + NADPH + H+ (R02236, EC 1.5.1.3). Catalysed by dihydrofolate reductase: MYY_1504.
  Thiamine => 5-(2-Hydroxyethyl)-4-methylthiazole + 4-Amino-5-hydroxymethyl-2-methylpyrimidine. Thiamine + H2O <=> 4-Amino-5-hydroxymethyl-2-methylpyrimidine + 5-(2-Hydroxyethyl)-4-methylthiazole + H+ (R02133, EC 3.5.99.2). Catalysed by thiaminase (transcriptional activator TenA): MYY_0752, MYY_0758.
  4-Amino-5-hydroxymethyl-2-methylpyrimidine => 4-Amino-2-methyl-5-(phosphooxymethyl)pyrimidine. ATP + 4-Amino-5-hydroxymethyl-2-methylpyrimidine <=> ADP + 4-Amino-2-methyl-5-(phosphooxymethyl)pyrimidine (R03471, EC 2.7.1.49). Catalysed by hydroxymethylpyrimidine/phosphomethylpyrimidine kinase: MYY_0762.
  5-(2-Hydroxyethyl)-4-methylthiazole => 4-Methyl-5-(2-phosphooxyethyl)thiazole. ATP + 5-(2-Hydroxyethyl)-4-methylthiazole <=> ADP + 4-Methyl-5-(2-phosphooxyethyl)thiazole (R04448, EC 2.7.1.50). Catalysed by hydroxyethylthiazole kinase: MYY_0753, MYY_0760.
  Enzyme N6-(dihydrolipoyl)lysine <=> Enzyme N6-(lipoyl)lysine. Enzyme N6-(dihydrolipoyl)lysine + NAD+ <=> Enzyme N6-(lipoyl)lysine + NADH + H+ (R07618, EC 1.8.1.4). Catalysed by dihydrolipoyl dehydrogenase: MYY_1189.
  Pyridoxal <=> Pyridoxal phosphate. ATP + Pyridoxal <=> ADP + Pyridoxal phosphate (R00174, EC 2.7.1.35). Catalysed by pyridoxine kinase: MYY_1527.
  L-Methionine => S-Adenosyl-L-methionine. Orthophosphate + Diphosphate + S-Adenosyl-L-methionine <=> ATP + L-Methionine + H2O (R00177, EC 2.5.1.6). Catalysed by S-adenosylmethionine synthetase: MYY_0795.
  Nicotinate => Nicotinate D-ribonucleotide. Nicotinate D-ribonucleotide + Diphosphate + ADP + Orthophosphate <=> Nicotinate + 5-Phospho-alpha-D-ribose 1-diphosphate + ATP + H2O + H+ (R01724, EC 6.3.4.21). Catalysed by nicotinate phosphoribosyltransferase: MYY_0869.
  Pyridoxine <=> Pyridoxine phosphate. ATP + Pyridoxine <=> ADP + Pyridoxine phosphate (R01909, EC 2.7.1.35). Catalysed by pyridoxine kinase: MYY_1527.
  L-Cysteine => [Enzyme]-S-sulfanylcysteine. [Enzyme]-cysteine + L-Cysteine <=> [Enzyme]-S-sulfanylcysteine + L-Alanine (R07460, EC 2.8.1.7). Catalysed by cysteine desulfurase: MYY_1142, MYY_1319.
  Octanoic acid => [Lipoyl-carrier protein E2]-N6-octanoyl-L-lysine. ATP + Octanoic acid + Lipoyl-carrier protein E2 <=> [Lipoyl-carrier protein E2]-N6-octanoyl-L-lysine + AMP + Diphosphate (R12429, EC 6.3.1.20). Catalysed by lipoate---protein ligase: MYY_1188.
  7,8-Dihydrobiopterin => Tetrahydrobiopterin. Tetrahydrobiopterin + NADP+ <=> 7,8-Dihydrobiopterin + NADPH + H+ (R11765, EC 1.5.1.3). Catalysed by dihydrofolate reductase: MYY_1504.
  THF-polyglutamate <=> THF-polyglutamate. ATP + THF-polyglutamate(n) + L-Glutamate <=> ADP + Orthophosphate + THF-polyglutamate(n+1) (R04241, EC 6.3.2.17). Catalysed by dihydrofolate synthase / folylpolyglutamate synthase: MYY_0279, MYY_0369.

[Modules complete in this genome]
  Riboflavin biosynthesis, plants and bacteria, GTP => riboflavin/FMN/FAD (M00125)
  Adenine ribonucleotide biosynthesis, IMP => ADP,ATP (M00049)
  Pyrimidine ribonucleotide biosynthesis, UMP => UDP/UTP,CDP/CTP (M00052)
  C1-unit interconversion, prokaryotes (M00140)
  Coenzyme A biosynthesis, pantothenate => CoA (M00120)
  Pyridoxal phosphate biosynthesis, R5P + glyceraldehyde-3P + glutamine => pyridoxal-P (M00916)
